KBase model GCF_000013625.1: Folate biosynthesis
Organism: Janthinobacterium sp. Marseille
15 reactions and 10 genes.
The model file names no subsystems; reactions are grouped by the subsystem or pathway that their identifiers have in BiGG, VMH, KEGG or MetaCyc, so a group may be only a fragment of its pathway.

1. 5,6,7,8-tetrahydrobiopterin:NAD+ oxidoreductase, EC 1.5.1.34, 1.6.99.7
   NADH + H+ + Dihydrobiopterin ⇌ NAD + Tetrahydrobiopterin  (cytosol)
   Genes: MMA_RS05060

2. 5,6,7,8-tetrahydrobiopterin:NADP+ oxidoreductase, EC 1.5.1.34
   NADPH + H+ + Dihydrobiopterin ⇌ NADP + Tetrahydrobiopterin  (cytosol)
   Genes: MMA_RS05060

3. chorismate:L-glutamine aminotransferase, EC 2.6.1.85
   L-Glutamine + Chorismate ⇌ L-Glutamate + ADC  (cytosol)
   Genes: MMA_RS01210 or MMA_RS01210 or MMA_RS16720

4. 7,8-dihydropteroate:L-glutamate ligase (ADP-forming), EC 6.3.2.12, 6.3.2.17
   ATP + L-Glutamate + Dihydropteroate → ADP + Phosphate + H+ + Dihydrofolate  (cytosol)
   Genes: MMA_RS11170

5. Tetrahydrofolate:L-glutamate gamma-ligase (ADP-forming), EC 6.3.2.17
   ATP + L-Glutamate + Tetrahydrofolate → ADP + Phosphate + H+ + THF-L-glutamate  (cytosol)
   Genes: MMA_RS11170

6. 4-amino-4-deoxychorismate pyruvate-lyase, EC 4.1.3.38
   ADC → Pyruvate + H+ + ABEE  (cytosol)
   Genes: MMA_RS16720

7. 2-amino-4-hydroxy-6-hydroxymethyl-7,8-dihydropteridine-diphosphate:4-aminobenzoate 2-amino-4-hydroxydihydropteridine-6-methenyltransferase, EC 2.5.1.15
   ABEE + 2-Amino-4-hydroxy-6-hydroxymethyl-7-8-dihydropteridinediphosphate → PPi + H+ + Dihydropteroate  (cytosol)
   Genes: MMA_RS11625

8. 2-amino-4-hydroxy-6-hydroxymethyl-7,8-dihydropteridine:4-aminobenzoate 2-amino-4-hydroxydihydropteridine-6-methenyltransferase, EC 2.5.1.15
   ABEE + 6-hydroxymethyl dihydropterin ⇌ H2O + Dihydropteroate  (cytosol)
   Genes: MMA_RS11625

9. GTP 8,9-hydrolase, EC 3.5.4.16
   H2O + GTP → Formamidopyrimidine nucleoside triphosphate  (cytosol)
   Genes: MMA_RS09625 or MMA_RS01735

10. formamidopyrimidine nucleoside triphosphate amidohydrolase, EC 3.5.4.16
   H2O + Formamidopyrimidine nucleoside triphosphate ⇌ Formate + H+ + 2,5-Diaminopyrimidine nucleoside triphosphate  (cytosol)
   Genes: MMA_RS09625 or MMA_RS01735

11. 2,5-Diaminopyrimidine nucleoside triphosphate mutase, EC 3.5.4.16
   2,5-Diaminopyrimidine nucleoside triphosphate ⇌ 2,5-Diamino-6-(5'-triphosphoryl-3',4'-trihydroxy-2'-oxopentyl)- amino-4-oxopyrimidine  (cytosol)
   Genes: MMA_RS09625 or MMA_RS01735

12. 2-Amino-4-hydroxy-6-(erythro-1,2,3-trihydroxypropyl) dihydropteridine triphosphate hydrolase, EC 3.5.4.16
   2,5-Diamino-6-(5'-triphosphoryl-3',4'-trihydroxy-2'-oxopentyl)- amino-4-oxopyrimidine → H2O + 7,8-Dihydroneopterin 3'-triphosphate  (cytosol)
   Genes: MMA_RS09625 or MMA_RS01735

13. 2-Amino-4-hydroxy-6-(erythro-1,2,3-trihydroxypropyl) dihydropteridine triphosphate phosphohydrolase (alkaline optimum), EC 3.1.3.1
   3 H2O + 7,8-Dihydroneopterin 3'-triphosphate → 3 Phosphate + 3 H+ + Dihydroneopterin  (cytosol)
   Genes: MMA_RS00980

14. 2-amino-4-hydroxy-6-(D-erythro-1,2,3-trihydroxypropyl)-7,8-dihydropteridine glycolaldehyde-lyase, EC 4.1.2.25
   Dihydroneopterin ⇌ Glycolaldehyde + 6-hydroxymethyl dihydropterin  (cytosol)
   Genes: MMA_RS17790

15. ATP:2-amino-4-hydroxy-6-hydroxymethyl-7,8-dihydropteridine 6'-pyrophosphotransferase, EC 2.7.6.3
   ATP + 6-hydroxymethyl dihydropterin ⇌ AMP + H+ + 2-Amino-4-hydroxy-6-hydroxymethyl-7-8-dihydropteridinediphosphate  (cytosol)
   Genes: MMA_RS14920

Genes: MMA_RS11625, MMA_RS17790, MMA_RS09625, MMA_RS01735, MMA_RS14920, MMA_RS00980, MMA_RS05060, MMA_RS16720, MMA_RS01210, MMA_RS11170